Aminobenzoate degradation in an organism or community that the file does not name
Subsystem of 435590.9.PATRIC.KEGGprot.bhi (csbl/cdifficile_diet_interactions), a genome-scale metabolic model of an organism or community that the file does not name. It holds 3 reactions and 4 genes.
The model file names no subsystems; reactions are grouped by the subsystem or pathway that their identifiers have in BiGG, VMH, KEGG or MetaCyc, so a group may be only a fragment of its pathway.
The model names genes by KEGG entries, such as lagg:B0E33_10030. These are probably homologs, not this organism's own genes.

1. Acylamide aminohydrolase, EC 3.5.1.4
   Benzamide + H2O -> Benzoate + NH3  (cytosol)
   Genes: lagg:B0E33_10030 or vei:Veis_0353

2. 5-carboxyvanillate 5-carboxy-lyase (vanillate-forming)
   4-Hydroxy-5-methoxy-1,3-benzenedicarboxylate + H+ -> Vanillate + CO2  (cytosol)
   Genes: nor:FA702_09180

3. rxn07541, EC 1.7.1.-
   o-Nitrobenzoate + 2 NADPH + 2 H+ <-> o-Hydroxylaminobenzoate + H2O + 2 NADP  (cytosol)
   Genes: ag:BAF56676

Genes: lagg:B0E33_10030, vei:Veis_0353, nor:FA702_09180, ag:BAF56676